One subsystem of Thermoanaerobacter sp. X514 (ModelSEED/ProjectNotebooks), a genome-scale metabolic model of Thermoanaerobacter sp. X514: 8 reactions and 5 genes.
The model file names no subsystems; reactions are grouped by the subsystem or pathway that their identifiers have in BiGG, VMH, KEGG or MetaCyc, so a group may be only a fragment of its pathway.

reaction | equation | compartment | EC | gene rule | PMID
5-methyltetrahydrofolate:NADP+ oxidoreductase | NADP + 5-Methyltetrahydrofolate <-> 5-10-Methylenetetrahydrofolate + H+ + NADPH | cytosol | 1.5.1.20 | peg_1180 | -
5,10-methylenetetrahydrofolate:NADP+ oxidoreductase | NADP + 5-10-Methylenetetrahydrofolate <-> 5-10-Methenyltetrahydrofolate + NADPH | cytosol | 1.5.1.5 | peg_1498 | -
5-Formiminotetrahydrofolate ammonia-lyase (cyclizing) | 2 H+ + 5-Formiminotetrahydrofolate <-> 5-10-Methenyltetrahydrofolate + NH3 | cytosol | 4.3.1.4 | peg_388 | -
5,10-Methenyltetrahydrofolate 5-hydrolase(decyclizing) | H2O + 5-10-Methenyltetrahydrofolate <-> 10-Formyltetrahydrofolate + H+ | cytosol | 3.5.4.9 | peg_1498 or peg_774 | -
Formate:tetrahydrofolate ligase (ADP-forming) | ATP + Formate + Tetrahydrofolate <-> ADP + 10-Formyltetrahydrofolate + Phosphate | cytosol | 6.3.4.3 | peg_774 | -
5-methyltetrahydrofolate:NAD+ oxidoreductase | 5-Methyltetrahydrofolate + NAD <-> NADH + 5-10-Methylenetetrahydrofolate + H+ | cytosol | 1.5.1.20 | peg_1180 | -
5,6,7,8-Tetrahydrofolate:NADP+ oxidoreductase | NADP + Tetrahydrofolate <-> H+ + Dihydrofolate + NADPH | cytosol | 1.5.1.3 | peg_775 | -
Dihydrofolate:NADP+ oxidoreductase | NADP + Dihydrofolate <-> Folate + H+ + NADPH | cytosol | 1.5.1.3 | peg_775 | -

Subsystem: One carbon pool by folate